Cardiolipin Biosynthesis CL(14:0/16:0/20:4(5Z,8Z,11Z,14Z)/18:2(9Z,12Z)) (SMP0199889, PW201582)

Organism: Homo sapiens
Category: Metabolite Pathway / Metabolic

Reactions among these elements
1. Dihydroxyacetone phosphate + NADH => Glycerol 3-phosphate + NAD; catalyst: Glycerol-3-phosphate dehydrogenase [NAD(+)], cytoplasmic (GPD1)
2. CDP-DG(14:0/16:0) + Glycerol 3-phosphate => PGP(14:0/16:0) + Cytidine monophosphate; catalyst: CDP-diacylglycerol--glycerol-3-phosphate 3-phosphatidyltransferase, mitochondrial
3. Tetradecanoyl-CoA  + Glycerol 3-phosphate => Coenzyme A + LysoPA(14:0/0:0); catalyst: Glycerol-3-phosphate acyltransferase (GPAM), glycerol-3-phosphate acyltransferase

Proteins
Glycerol-3-phosphate dehydrogenase [NAD(+)], cytoplasmic (GPD1, P21695); 1-Acyl-sn-glycerol-3-phosphate acyltransferase epsilon (AGPAT5, Q9NUQ2); Phosphatidate cytidylyltransferase 2 (CDS2, O95674); CDP-diacylglycerol--glycerol-3-phosphate 3-phosphatidyltransferase, mitochondrial (PGS1, Q32NB8); Phosphatidylglycerophosphatase and protein-tyrosine phosphatase 1 (PTPMT1, Q8WUK0); Cardiolipin synthase (CRLS1, Q9UJA2); Glycerol-3-phosphate acyltransferase

Genes in the diagram
GPAM

Metabolites
CDP-DG(14:0/16:0); CDP-DG(20:4(5Z,8Z,11Z,14Z)/18:2(9Z,12Z)); Coenzyme A; Cytidine monophosphate; Cytidine triphosphate; Dihydroxyacetone phosphate; Glycerol 3-phosphate; Hydrogen Ion; LysoPA(14:0/0:0); NAD; NADH; PA(14:0/16:0); PG(16:0/16:0); PGP(14:0/16:0); Phosphate; Pyrophosphate; Tetradecanoyl-CoA ; Water

Description
Cardiolipin (CL) is an important component of the inner mitochondrial membrane where it constitutes about 20% of the total lipid composition. It is essential for the optimal function of numerous enzymes that are involved in mitochondrial energy metabolism (Wikipedia). Cardiolipin biosynthesis occurs mainly in the mitochondria, but there also exists an alternative synthesis route for CDP-diacylglycerol that takes place in the endoplasmic reticulum. This second route may supplement this pathway. All membrane-localized enzymes are coloured dark green in the image. First, dihydroxyacetone phosphate (or glycerone phosphate) from glycolysis is used by the cytosolic enzyme glycerol-3-phosphate dehydrogenase [NAD(+)] to synthesize sn-glycerol 3-phosphate. Second, the mitochondrial outer membrane enzyme glycerol-3-phosphate acyltransferase esterifies an acyl-group to the sn-1 position of sn-glycerol 3-phosphate to form 1-acyl-sn-glycerol 3-phosphate (lysophosphatidic acid or LPA). Third, the enzyme 1-acyl-sn-glycerol-3-phosphate acyltransferase converts LPA into phosphatidic acid (PA or 1,2-diacyl-sn-glycerol 3-phosphate) by esterifying an acyl-group to the sn-2 position of the glycerol backbone. PA is then transferred to the inner mitochondrial membrane to continue cardiolipin synthesis. Fourth, magnesium-dependent phosphatidate cytidylyltransferase catalyzes the conversion of PA into CDP-diacylglycerol. Fifth, CDP-diacylglycerol--glycerol-3-phosphate 3-phosphatidyltransferase synthesizes phosphatidylglycerophosphate (PGP). Sixth, phosphatidylglycerophosphatase and protein-tyrosine phosphatase dephosphorylates PGP to form phosphatidylglycerol (PG). Last, cardiolipin synthase catalyzes the synthesis of cardiolipin by transferring a phosphatidyl group from a second CDP-diacylglycerol to PG. It requires a divalent metal cation cofactor.

References
PMID 16678169, PMID 21173190, PMID 22409430, PMID 18238778, PMID 16460752, PMID 24549054, PMID 7772607, PMID 14702039, PMID 17974005